SRR9275565.asm1 (Gibbons-Lab/2021_microbiome_course_data): Sterol Biosynthesis
Organism: an organism or community that the file does not name
4 reactions and 1 gene.
The model file names no subsystems; reactions are grouped by the subsystem or pathway that their identifiers have in BiGG, VMH, KEGG or MetaCyc, so a group may be only a fragment of its pathway.

- CoA + R Mevalonate + 2 NADP+ <-> 2 H+ + Hydroxymethylglutaryl CoA + 2 NADPH in the cytosol. Hydroxymethylglutaryl CoA reductase (EC 1.1.1.34), no gene assigned. MetaNetX MNXR100659.
- ATP + R Mevalonate -> R 5 Phosphomevalonate + ADP + H+ in the cytosol. Mevalonate kinase  atp (EC 2.7.1.36), encoded by k141_726_18. Rhea 17065, 17066; KEGG R02245; MetaNetX MNXR101495.
- R 5 Phosphomevalonate + ATP -> R 5 Diphosphomevalonate + ADP in the cytosol. Phosphomevalonate kinase (EC 2.7.4.2), no gene assigned. Rhea 16341, 16342; KEGG R03245; MetaNetX MNXR103043.
- R 5 Diphosphomevalonate + ATP -> ADP + CO2 + Isopentenyl diphosphate + Phosphate in the cytosol. Diphosphomevalonate decarboxylase (EC 4.1.1.33), no gene assigned. Rhea 23732, 23733; KEGG R01121; MetaNetX MNXR97776.